Folate biosynthesis in an organism or community that the file does not name
Subsystem of PSTv6 (gregmedlock/psy_recon), a genome-scale metabolic model of an organism or community that the file does not name. It holds 5 reactions and 7 genes.

reaction | equation | compartment | EC | gene rule | PMID
GTP cyclohydrolase I | H2O + GTP → 7,8-Dihydroneopterin 3'-triphosphate + H+ + Formate | cytosol | 3.5.4.16 | PSPTO_1182 or PSPTO_2035 | -
6-pyruvoyltetrahydropterin synthase | 7,8-Dihydroneopterin 3'-triphosphate ⇌ 6-Pyruvoyltetrahydropterin + H+ + Triphosphate | cytosol | 4.2.3.12 | PSPTO_3430 | -
dihydroneopterin aldolase | Dihydroneopterin ⇌ Glycolaldehyde + 6-hydroxymethyl dihydropterin | cytosol | 4.1.2.25 | PSPTO_0542 | -
2-amino-4-hydroxy-6-hydroxymethyldihydropteridine diphosphokinase | 6-hydroxymethyl dihydropterin + ATP ⇌ 2-Amino-4-hydroxy-6-hydroxymethyl-7-8-dihydropteridinediphosphate + AMP | cytosol | 2.7.6.3 | PSPTO_0543 or PSPTO_0962 | -
4a-hydroxytetrahydrobiopterin dehydratase; | 4a-Hydroxytetrahydrobiopterin ⇌ Dihydrobiopterin + H2O | cytosol | 4.2.1.96 | PSPTO_1821 | -